Pentose phosphate pathway in Saccharomyces cerevisiae S288C
Subsystem of The Consensus Genome-Scale Metabolic Model of Yeast (kaistsystemsbiology/MEResource), a genome-scale metabolic model of Saccharomyces cerevisiae S288C. It holds 11 reactions and 14 genes.
The model file names no subsystems; reactions are grouped by the subsystem or pathway that their identifiers have in BiGG, VMH, KEGG or MetaCyc, so a group may be only a fragment of its pathway.

- D-glucose 6-phosphate + NADP(+) → 6-O-phosphono-D-glucono-1,5-lactone + H+ + NADPH in the cytoplasm. glucose 6-phosphate dehydrogenase (EC 1.1.1.49), encoded by ZWF1. PMID 2269430.
- 6-O-phosphono-D-glucono-1,5-lactone + H2O → 6-phospho-D-gluconate + H+ in the cytoplasm. 6-phosphogluconolactonase (EC 3.1.1.31), encoded by SOL4 or SOL3. PMID 14454532.
- 6-phospho-D-gluconate + NADP(+) → carbon dioxide + D-ribulose 5-phosphate + NADPH in the cytoplasm. phosphogluconate dehydrogenase (EC 1.1.1.44), encoded by GND2 or GND1. PMID 24626.
- D-ribulose 5-phosphate ⇌ ribose-5-phosphate in the cytoplasm. ribose-5-phosphate isomerase (EC 5.3.1.6), encoded by RKI1. PMID 9763699.
- D-xylulose 5-phosphate + ribose-5-phosphate ⇌ glyceraldehyde 3-phosphate + sedoheptulose 7-phosphate in the cytoplasm. transketolase 1 (EC 2.2.1.1), encoded by TKL2 or TKL1. PMID 8268320.
- glyceraldehyde 3-phosphate + sedoheptulose 7-phosphate ⇌ D-erythrose 4-phosphate + D-fructose 6-phosphate in the cytoplasm. transaldolase (EC 2.2.1.2), encoded by NQM1 or TAL1. PMID 8300619.
- sedoheptulose 1,7-bisphosphate ⇌ D-erythrose 4-phosphate + dihydroxyacetone phosphate in the cytoplasm. sedoheptulose 1,7-bisphosphate D-glyceraldehyde-3-phosphate-lyase (EC 4.1.2.13), encoded by FBA1.
- D-erythrose 4-phosphate + D-xylulose 5-phosphate ⇌ D-fructose 6-phosphate + glyceraldehyde 3-phosphate in the cytoplasm. transketolase 2 (EC 2.2.1.1), encoded by TKL2 or TKL1.
- ATP + sedoheptulose 7-phosphate → ADP + H+ + sedoheptulose 1,7-bisphosphate in the cytoplasm. phosphofructokinase (s7p) (EC 2.7.1.11), encoded by PFK2 or (PFK1 and PFK2).
- D-ribulose 5-phosphate ⇌ D-xylulose 5-phosphate in the cytoplasm. ribulose 5-phosphate 3-epimerase (EC 5.1.3.1), encoded by RPE1. PMID 9032985.
- 6-phospho-D-gluconate + ADP + H+ → ATP + D-gluconate in the cytoplasm. ATP:D-Gluconate 6-phosphotransferase (EC 2.7.1.12), no gene assigned.